S-adenosyl-L-methionine salvage I in an organism or community that the file does not name
Subsystem of output_orthofinder_from_IAI1 (PaulineGHG/aucomana), a genome-scale metabolic model of an organism or community that the file does not name. It holds 4 reactions and 4 genes.

- S-adenosyl-L-homocysteine + H2O → S-ribosyl-L-homocysteine + adenine in the cytosol. 5'-methylthioadenosine/S-adenosylhomocysteine nucleosidase, encoded by EC042_0159.
- S-ribosyl-L-homocysteine → L-homocysteine + autoinducer 2 in the cytosol. S-ribosylhomocysteinase, encoded by EC042_2884.
- 5-methyltetrahydropteroyl tri-L-glutamate + L-homocysteine → tetrahydropteroyl tri-L-glutamate + L-methionine in the cytosol. 5-methyltetrahydropteroyltriglutamate- homocysteine S-methyltransferase, encoded by EC042_4209.
- ATP + H2O + L-methionine → S-adenosyl-L-methionine + phosphate + diphosphate in the cytosol. methionine adenosyltransferase 1, encoded by EC042_3149.

Genes: EC042_0159, EC042_4209, EC042_2884, EC042_3149